Cardiolipin Biosynthesis CL(i-13:0/a-21:0/i-18:0/i-20:0) (SMP0056464, PW057382)

Organism: Homo sapiens
Category: Disease

Reactions and transport:
1. NADH + Dihydroxyacetone phosphate + Hydrogen Ion => NAD + Glycerol 3-phosphate; catalysed by Glycerol-3-phosphate dehydrogenase [NAD(+)], cytoplasmic (GPD1)
2. Isotridecanoyl-CoA + Glycerol 3-phosphate => Coenzyme A + LPA(i-13:0/0:0); catalysed by Glycerol-3-phosphate acyltransferase 1, mitochondrial (GPAM)
3. LPA(i-13:0/0:0) + Anteisoheneicosanoyl-CoA => Coenzyme A + PA(i-13:0/a-21:0); catalysed by 1-acyl-sn-glycerol-3-phosphate acyltransferase epsilon (AGPAT5)
4. Cytidine triphosphate + PA(i-13:0/a-21:0) => Pyrophosphate + CDP-DG(i-13:0/a-21:0); catalysed by Phosphatidate cytidylyltransferase 2 (CDS2); EC 2.7.7.41
5. CDP-DG(i-13:0/a-21:0) + Glycerol 3-phosphate => Cytidine monophosphate + PGP(i-13:0/a-21:0); catalysed by CDP-diacylglycerol--glycerol-3-phosphate 3-phosphatidyltransferase, mitochondrial (PGS1); EC 2.7.8.5
6. PGP(i-13:0/a-21:0) + Water => PG(i-13:0/a-21:0) + Phosphate; catalysed by Phosphatidylglycerophosphatase and protein-tyrosine phosphatase 1 (PTPMT1)
7. PG(i-13:0/a-21:0) + CDP-DG(i-18:0/i-20:0) => Cytidine monophosphate + CL(i-13:0/a-21:0/i-18:0/i-20:0); catalysed by Cardiolipin synthase (CRLS1)

Linked pathways:
Glycolysis via Dihydroxyacetone phosphate

Proteins:
Phosphatidate cytidylyltransferase 2 (CDS2, O95674); Cardiolipin synthase (CRLS1, Q9UJA2); CDP-diacylglycerol--glycerol-3-phosphate 3-phosphatidyltransferase, mitochondrial (PGS1, Q32NB8); Glycerol-3-phosphate acyltransferase 1, mitochondrial (GPAM, Q9HCL2); Glycerol-3-phosphate dehydrogenase [NAD(+)], cytoplasmic (GPD1, P21695); Phosphatidylglycerophosphatase and protein-tyrosine phosphatase 1 (PTPMT1, Q8WUK0); 1-acyl-sn-glycerol-3-phosphate acyltransferase epsilon (AGPAT5, Q9NUQ2)

Metabolites:
Anteisoheneicosanoyl-CoA; CDP-DG(i-13:0/a-21:0); CDP-DG(i-18:0/i-20:0); CL(i-13:0/a-21:0/i-18:0/i-20:0); Coenzyme A; Cytidine monophosphate; Cytidine triphosphate; Dihydroxyacetone phosphate; Glycerol 3-phosphate; Hydrogen Ion; Isotridecanoyl-CoA; LPA(i-13:0/0:0); NAD; NADH; PA(i-13:0/a-21:0); PG(i-13:0/a-21:0); PGP(i-13:0/a-21:0); Phosphate; Pyrophosphate; Water

Description:
Cardiolipin (CL) is an important component of the inner mitochondrial membrane where it constitutes about 20% of the total lipid composition. It is essential for the optimal function of numerous enzymes that are involved in mitochondrial energy metabolism. (Wikipedia) Cardiolipin biosynthesis occurs mainly in the mitochondria, but there also exists an alternative synthesis route for CDP-diacylglycerol that takes place in the endoplasmic reticulum. This second route may supplement this pathway. All membrane-localized enzymes are coloured dark green in the image. First, dihydroxyacetone phosphate (or glycerone phosphate) from glycolysis is used by the cytosolic enzyme glycerol-3-phosphate dehydrogenase [NAD(+)] to synthesize sn-glycerol 3-phosphate. Second, the mitochondrial outer membrane enzyme glycerol-3-phosphate acyltransferase esterifies an acyl-group to the sn-1 position of sn-glycerol 3-phosphate to form 1-acyl-sn-glycerol 3-phosphate (lysophosphatidic acid or LPA). Third, the enzyme 1-acyl-sn-glycerol-3-phosphate acyltransferase converts LPA into phosphatidic acid (PA or 1,2-diacyl-sn-glycerol 3-phosphate) by esterifying an acyl-group to the sn-2 position of the glycerol backbone. PA is then transferred to the inner mitochondrial membrane to continue cardiolipin synthesis. Fourth, magnesium-dependent phosphatidate cytidylyltransferase catalyzes the conversion of PA into CDP-diacylglycerol. Fifth, CDP-diacylglycerol--glycerol-3-phosphate 3-phosphatidyltransferase synthesizes phosphatidylglycerophosphate (PGP). Sixth, phosphatidylglycerophosphatase and protein-tyrosine phosphatase dephosphorylates PGP to form phosphatidylglycerol (PG). Last, cardiolipin synthase catalyzes the synthesis of cardiolipin by transferring a phosphatidyl group from a second CDP-diacylglycerol to PG. It requires a divalent metal cation cofactor. Newly synthesized cardiolipins undergo remodeling, a process carried out by the enzyme tafazzin. A mutated tafazzin gene disrupts this post-synthetic remodeling and causes Barth syndrome (BTHS), an X-linked human disease (PMID: 16973164). BTHS patients seem to lack acyl specificity and consequently, many potential cardiolipin species can exist (PMID: 16226238).

References:
PMID 16678169, PMID 21173190, PMID 22409430, PMID 18238778, PMID 16460752, PMID 24549054, PMID 7772607, PMID 14702039, PMID 17974005